Cardiolipin Biosynthesis CL(8:0/17:0/22:0/i-24:0) (PW307743)

Organism: Mus musculus
Category: Metabolic
Propagated by homology from PW225779

Description:
Cardiolipin (CL) is an important component of the inner mitochondrial membrane where it constitutes about 20% of the total lipid composition. It is essential for the optimal function of numerous enzymes that are involved in mitochondrial energy metabolism (Wikipedia). Cardiolipin biosynthesis occurs mainly in the mitochondria, but there also exists an alternative synthesis route for CDP-diacylglycerol that takes place in the endoplasmic reticulum. This second route may supplement this pathway. All membrane-localized enzymes are coloured dark green in the image. First, dihydroxyacetone phosphate (or glycerone phosphate) from glycolysis is used by the cytosolic enzyme glycerol-3-phosphate dehydrogenase [NAD(+)] to synthesize sn-glycerol 3-phosphate. Second, the mitochondrial outer membrane enzyme glycerol-3-phosphate acyltransferase esterifies an acyl-group to the sn-1 position of sn-glycerol 3-phosphate to form 1-acyl-sn-glycerol 3-phosphate (lysophosphatidic acid or LPA). Third, the enzyme 1-acyl-sn-glycerol-3-phosphate acyltransferase converts LPA into phosphatidic acid (PA or 1,2-diacyl-sn-glycerol 3-phosphate) by esterifying an acyl-group to the sn-2 position of the glycerol backbone. PA is then transferred to the inner mitochondrial membrane to continue cardiolipin synthesis. Fourth, magnesium-dependent phosphatidate cytidylyltransferase catalyzes the conversion of PA into CDP-diacylglycerol. Fifth, CDP-diacylglycerol--glycerol-3-phosphate 3-phosphatidyltransferase synthesizes phosphatidylglycerophosphate (PGP). Sixth, phosphatidylglycerophosphatase and protein-tyrosine phosphatase dephosphorylates PGP to form phosphatidylglycerol (PG). Last, cardiolipin synthase catalyzes the synthesis of cardiolipin by transferring a phosphatidyl group from a second CDP-diacylglycerol to PG. It requires a divalent metal cation cofactor.